Pathway: Valine, leucine and isoleucine biosynthesis - Burkholderia mallei SAVP1
KEGG pathway bmv00290
Organism: Burkholderia mallei SAVP1 (Prokaryotes > Bacteria > Betaproteobacteria > Burkholderia)
Derived from the reference map by orthology, which does not show that the pathway is active here.
Class: Metabolism > Amino acid metabolism

Valine/isoleucine biosynthesis, pyruvate => valine / 2-oxobutanoate => isoleucine (module M00019, complete in this genome):
(1) Pyruvate => (S)-2-Acetolactate. (S)-2-Acetolactate + CO2 <=> 2 Pyruvate (R00226, EC 2.2.1.6). Catalysed by acetolactate synthase I/II/III large subunit: BMASAVP1_0313, BMASAVP1_1390, ilvB (BMASAVP1_A1113), BMASAVP1_A3316; acetolactate synthase I/III small subunit: ilvN (BMASAVP1_A1114).
(2) (S)-2-Acetolactate <=> 3-Hydroxy-3-methyl-2-oxobutanoic acid (R05071, EC 1.1.1.86). Catalysed by ketol-acid reductoisomerase: ilvC (BMASAVP1_A1115).
(3) 3-Hydroxy-3-methyl-2-oxobutanoic acid <=> (R)-2,3-Dihydroxy-3-methylbutanoate. (R)-2,3-Dihydroxy-3-methylbutanoate + NADP+ <=> 3-Hydroxy-3-methyl-2-oxobutanoic acid + NADPH + H+ (R04440, EC 1.1.1.86). Catalysed by ketol-acid reductoisomerase: ilvC.
* Alternative to steps 2-3: (S)-2-Acetolactate => (R)-2,3-Dihydroxy-3-methylbutanoate. (R)-2,3-Dihydroxy-3-methylbutanoate + NADP+ <=> (S)-2-Acetolactate + NADPH + H+ (R04439, EC 1.1.1.86). Catalysed by ketol-acid reductoisomerase: ilvC.
(4) (R)-2,3-Dihydroxy-3-methylbutanoate => 3-Methyl-2-oxobutanoic acid. (R)-2,3-Dihydroxy-3-methylbutanoate <=> 3-Methyl-2-oxobutanoic acid + H2O (R04441, EC 4.2.1.9). Catalysed by dihydroxy-acid dehydratase: ilvD (BMASAVP1_A2334).
(5) 3-Methyl-2-oxobutanoic acid => L-Valine. L-Valine + 2-Oxoglutarate <=> 3-Methyl-2-oxobutanoic acid + L-Glutamate (R01214, EC 2.6.1.42). Catalysed by branched-chain amino acid aminotransferase: ilvE (BMASAVP1_A0588).
(6) New starting compound: 2-Oxobutanoate => (S)-2-Aceto-2-hydroxybutanoate. Pyruvate + 2-Oxobutanoate <=> (S)-2-Aceto-2-hydroxybutanoate + CO2 (R08648, EC 2.2.1.6). Catalysed by acetolactate synthase I/II/III large subunit: BMASAVP1_0313, BMASAVP1_1390, ilvB, BMASAVP1_A3316; acetolactate synthase I/III small subunit: ilvN.
(7) (S)-2-Aceto-2-hydroxybutanoate <=> (R)-3-Hydroxy-3-methyl-2-oxopentanoate (R05069, EC 1.1.1.86). Catalysed by ketol-acid reductoisomerase: ilvC.
(8) (R)-3-Hydroxy-3-methyl-2-oxopentanoate <=> (R)-2,3-Dihydroxy-3-methylpentanoate. (R)-2,3-Dihydroxy-3-methylpentanoate + NADP+ <=> (R)-3-Hydroxy-3-methyl-2-oxopentanoate + NADPH + H+ (R05068, EC 1.1.1.86). Catalysed by ketol-acid reductoisomerase: ilvC.
(9) (R)-2,3-Dihydroxy-3-methylpentanoate => (S)-3-Methyl-2-oxopentanoic acid. (R)-2,3-Dihydroxy-3-methylpentanoate <=> (S)-3-Methyl-2-oxopentanoic acid + H2O (R05070, EC 4.2.1.9). Catalysed by dihydroxy-acid dehydratase: ilvD.
(10) (S)-3-Methyl-2-oxopentanoic acid => L-Isoleucine. L-Isoleucine + 2-Oxoglutarate <=> (S)-3-Methyl-2-oxopentanoic acid + L-Glutamate (R02199, EC 2.6.1.42). Catalysed by branched-chain amino acid aminotransferase: ilvE.

Leucine biosynthesis, 2-oxoisovalerate => 2-oxoisocaproate (module M00432, complete in this genome):
(1) 3-Methyl-2-oxobutanoic acid + Acetyl-CoA => alpha-Isopropylmalate. alpha-Isopropylmalate + CoA <=> Acetyl-CoA + 3-Methyl-2-oxobutanoic acid + H2O (R01213, EC 2.3.3.13). Catalysed by 2-isopropylmalate synthase: leuA-1 (BMASAVP1_A0104), leuA-2 (BMASAVP1_A1118).
(2) alpha-Isopropylmalate <=> (2R,3S)-3-Isopropylmalate. alpha-Isopropylmalate <=> 2-Isopropylmaleate + H2O (R03968, EC 4.2.1.33). Catalysed by 3-isopropylmalate/(R)-2-methylmalate dehydratase large subunit: leuC (BMASAVP1_1641); 3-isopropylmalate/(R)-2-methylmalate dehydratase small subunit: leuD (BMASAVP1_1642). Then: (2R,3S)-3-Isopropylmalate <=> 2-Isopropylmaleate + H2O (R04001, EC 4.2.1.33). Catalysed by 3-isopropylmalate/(R)-2-methylmalate dehydratase large subunit: leuC; 3-isopropylmalate/(R)-2-methylmalate dehydratase small subunit: leuD.
(3) (2R,3S)-3-Isopropylmalate => 4-Methyl-2-oxopentanoate. (2R,3S)-3-Isopropylmalate + NAD+ <=> (2S)-2-Isopropyl-3-oxosuccinate + NADH + H+ (R04426, EC 1.1.1.85). Catalysed by 3-isopropylmalate dehydrogenase: leuB (BMASAVP1_1643). Then: 4-Methyl-2-oxopentanoate + CO2 <=> (2S)-2-Isopropyl-3-oxosuccinate (R01652). Non-enzymatic.

Isoleucine biosynthesis, pyruvate => 2-oxobutanoate (module M00535, partly present):
(1) Pyruvate => (R)-2-Methylmalate. Reaction R07399. No gene is listed for this step.
(2) (R)-2-Methylmalate => 2-Methylmaleate. (R)-2-Methylmalate <=> 2-Methylmaleate + H2O (R03896, EC 4.2.1.35). Catalysed by 3-isopropylmalate/(R)-2-methylmalate dehydratase large subunit: leuC; 3-isopropylmalate/(R)-2-methylmalate dehydratase small subunit: leuD.
(3) 2-Methylmaleate => D-erythro-3-Methylmalate. 2-Methylmaleate + H2O <=> D-erythro-3-Methylmalate (R03898, EC 4.2.1.35). Catalysed by 3-isopropylmalate/(R)-2-methylmalate dehydratase large subunit: leuC; 3-isopropylmalate/(R)-2-methylmalate dehydratase small subunit: leuD.
(4) D-erythro-3-Methylmalate => 2-Oxobutanoate. 2-Oxobutanoate + CO2 + NADH + H+ <=> D-erythro-3-Methylmalate + NAD+ (R00994, EC 1.1.1.85). Catalysed by 3-isopropylmalate dehydrogenase: leuB.

Further reactions:
* L-Threonine => 2-Oxobutanoate. L-Threonine <=> 2-Oxobutanoate + Ammonia (R00996, EC 4.3.1.19). Catalysed by threonine dehydratase: tdcB (BMASAVP1_A1991), ilvA (BMASAVP1_A2766).
* 3-Methyl-2-oxobutanoic acid <=> L-Valine. L-Valine + Pyruvate <=> 3-Methyl-2-oxobutanoic acid + L-Alanine (R01215, EC 2.6.1.66). Catalysed by alanine-synthesizing transaminase: BMASAVP1_A1876.
* L-Leucine <=> 4-Methyl-2-oxopentanoate. L-Leucine + 2-Oxoglutarate <=> 4-Methyl-2-oxopentanoate + L-Glutamate (R01090, EC 2.6.1.42). Catalysed by branched-chain amino acid aminotransferase: ilvE.

Compounds on the reference map, across all species:
Pyruvate; Acetyl-CoA; 2-Oxobutanoate; L-Leucine; 3-Methyl-2-oxobutanoic acid; L-Valine; L-Threonine; 4-Methyl-2-oxopentanoate; L-Isoleucine; (S)-3-Methyl-2-oxopentanoic acid; 2-Methylmaleate; alpha-Isopropylmalate; (R)-2-Methylmalate; 2-Isopropylmaleate; 3-Hydroxy-3-methyl-2-oxobutanoic acid; (2S)-2-Isopropyl-3-oxosuccinate; (R)-2,3-Dihydroxy-3-methylbutanoate; (2R,3S)-3-Isopropylmalate; (S)-2-Aceto-2-hydroxybutanoate; (R)-2,3-Dihydroxy-3-methylpentanoate; (S)-2-Acetolactate; D-erythro-3-Methylmalate; (R)-3-Hydroxy-3-methyl-2-oxopentanoate

Modules complete in this genome:
* Valine/isoleucine biosynthesis, pyruvate => valine / 2-oxobutanoate => isoleucine (M00019)
* Isoleucine biosynthesis, threonine => 2-oxobutanoate => isoleucine (M00570)
* Leucine biosynthesis, 2-oxoisovalerate => 2-oxoisocaproate (M00432)

Related pathways:
* Glycine, serine and threonine metabolism; Valine, leucine and isoleucine degradation; Pyruvate metabolism
